One subsystem of m2GEM (ssbio/Alveolar-Macrophage), a genome-scale metabolic model of Homo sapiens: 31 reactions and 6 genes.

- acetyl-[ACP] + H+ + malonyl-[ACP] -> [ACP] + acetoacetyl-[ACP] + CO2 in the cytosol. Acyl-[acyl-carrier-protein]:malonyl-[acyl-carrier-protein] C-acyltransferase (decarboxylating) (EC 2.3.1.85, 2.3.1.179), encoded by OXSM or FASN. PMID 11750882, 4452359, 6137188, 7567999, 7834997, 8962082.
- acetoacetyl-[ACP] + H+ + NADPH -> (R)-3-hydroxybutanoyl-[ACP] + NADP+ in the cytosol. (3R)-3-hydroxybutanoyl-[acyl-carrier protein]:NADP+ oxidoreductase (EC 2.3.1.85, 2.3.1.86, 1.1.1.100), encoded by FASN. PMID 11750882, 4452359, 6137188, 7567999, 7834997, 8962082.
- (R)-3-hydroxybutanoyl-[ACP] -> but-2-enoyl-[ACP] + H2O in the cytosol. (3R)-3-hydroxybutanoyl-[acyl-carrier-protein] hydro-lyase (EC 2.3.1.85, 4.2.1.59), encoded by FASN. PMID 6137188, 8962082.
- but-2-enoyl-[ACP] + H+ + NADPH -> butyryl-[ACP] + NADP+ in the cytosol. butyryl-[acp]:NADP+ trans-2-oxidoreductase (EC 2.1.3.85, 1.3.1.39), encoded by PECR or MECR or FASN.
- butyryl-[ACP] + H+ + malonyl-[ACP] -> [ACP] + 3-oxohexanoyl-[ACP] + CO2 in the cytosol. butyryl-[acyl-carrier protein]:malonyl-[acyl-carrier-protein] C-acyltransferase (decarboxylating) (EC 2.3.1.85, 2.3.1.41, 2.3.1.179), encoded by OXSM or FASN. PMID 11750882, 4452359, 6137188, 7567999, 7834997, 8962082.
- 3-oxohexanoyl-[ACP] + H+ + NADPH -> D-3-hydroxyhexanoyl-[ACP] + NADP+ in the cytosol. (3R)-3-hydroxyhexanoyl-[acyl-carrier-protein]:NADP+ oxidoreductase (EC 2.3.1.85, 2.3.1.86, 1.1.1.100), encoded by FASN. PMID 11750882, 4452359, 6137188, 7567999, 7834997, 8962082.
- D-3-hydroxyhexanoyl-[ACP] -> (2E)-hexenoyl-[ACP] + H2O in the cytosol. (3R)-3-hydroxybutanoyl-[acyl-carrier-protein] hydro-lyase (EC 2.3.1.85, 4.2.1.59), encoded by FASN. PMID 7567999.
- (2E)-hexenoyl-[ACP] + H+ + NADPH -> hexanoyl-[ACP] + NADP+ in the cytosol. hexanoyl-[acp]:NADP+ trans-2-oxidoreductase (EC 2.3.1.85, 1.3.1.39), encoded by FASN. PMID 7567999.
- H+ + hexanoyl-[ACP] + malonyl-[ACP] -> [ACP] + 3-oxooctanoyl-[ACP] + CO2 in the cytosol. hexanoyl-[acyl-carrier protein]:malonyl-[acyl-carrier-protein] C-acyltransferase (decarboxylating) (EC 2.3.1.85, 2.3.1.41, 2.3.1.179), encoded by OXSM or FASN. PMID 11750882, 4452359, 6137188, 7567999, 7834997, 8962082.
- 3-oxooctanoyl-[ACP] + H+ + NADPH -> (R)-3-hydroxyoctanoyl-[ACP] + NADP+ in the cytosol. (3R)-3-hydroxyoctanoyl-[acyl-carrier-protein]:NADP+ oxidoreductase (EC 2.3.1.85, 2.3.1.86, 1.1.1.100), encoded by FASN. PMID 11750882, 4452359, 6137188, 7567999, 7834997, 8962082.
- (R)-3-hydroxyoctanoyl-[ACP] -> (2E)-octenoyl-[ACP] + H2O in the cytosol. (3R)-3-hydroxyoctanoyl-[acyl-carrier-protein] hydro-lyase (EC 2.3.1.85, 4.2.1.59), encoded by FASN. PMID 7567999.
- (2E)-octenoyl-[ACP] + H+ + NADPH -> NADP+ + octanoyl-[ACP] in the cytosol. octanoyl-[acp]:NADP+ trans-2-oxidoreductase (EC 2.3.1.85, 1.3.1.39), encoded by FASN. PMID 7567999.
- H+ + malonyl-[ACP] + octanoyl-[ACP] -> [ACP] + 3-oxodecanoyl-[ACP] + CO2 in the cytosol. Octanoyl-[acyl-carrier protein]:malonyl-[acyl-carrier-protein] C-acyltransferase (decarboxylating) (EC 2.3.1.85, 2.3.1.41, 2.3.1.179), encoded by OXSM or FASN. PMID 11750882, 4452359, 6137188, 7567999, 7834997, 8962082.
- 3-oxodecanoyl-[ACP] + H+ + NADPH -> (R)-3-hydroxydecanoyl-[ACP] + NADP+ in the cytosol. (3R)-3-hydroxydecanoyl-[acyl-carrier-protein]:NADP+ oxidoreductase (EC 2.3.1.85, 2.3.1.86, 1.1.1.100), encoded by FASN. PMID 11750882, 4452359, 6137188, 7567999, 7834997, 8962082.
- (R)-3-hydroxydecanoyl-[ACP] -> (2E)-decenoyl-[ACP] + H2O in the cytosol. (3R)-3-hydroxydecanoyl-[acyl-carrier-protein] hydro-lyase (EC 2.3.1.85, 4.2.1.59), encoded by FASN. PMID 7567999.
- (2E)-decenoyl-[ACP] + H+ + NADPH -> decanoyl-[ACP] + NADP+ in the cytosol. decanoyl-[acp]:NADP+ trans-2-oxidoreductase (EC 2.3.1.85, 1.3.1.39), encoded by FASN. PMID 7567999.
- decanoyl-[ACP] + H+ + malonyl-[ACP] -> [ACP] + 3-oxododecanoyl-[ACP] + CO2 in the cytosol. Decanoyl-[acyl-carrier protein]:malonyl-[acyl-carrier-protein] C-acyltransferase (decarboxylating) (EC 2.3.1.85, 2.3.1.41, 2.3.1.179), encoded by OXSM or FASN. PMID 11750882, 4452359, 6137188, 7567999, 7834997, 8962082.
- 3-oxododecanoyl-[ACP] + H+ + NADPH -> D-3-hydroxydodecanoyl-[ACP] + NADP+ in the cytosol. (3R)-3-hydroxydodecanoyl-[acyl-carrier-protein]:NADP+ oxidoreductase (EC 2.3.1.85, 2.3.1.86, 1.1.1.100), encoded by FASN. PMID 11750882, 4452359, 6137188, 7567999, 7834997, 8962082.
- D-3-hydroxydodecanoyl-[ACP] -> (2E)-dodecenoyl-[ACP] + H2O in the cytosol. (3R)-3-hydroxydodecanoyl-[acyl-carrier-protein] hydro-lyase (EC 2.3.1.85, 4.2.1.59), encoded by FASN. PMID 7567999.
- (2E)-dodecenoyl-[ACP] + H+ + NADPH -> dodecanoyl-[ACP] + NADP+ in the cytosol. dodecanoyl-[acp]:NADP+ trans-2-oxidoreductase (EC 2.3.1.85, 1.3.1.39), encoded by FASN. PMID 7567999.
- dodecanoyl-[ACP] + H+ + malonyl-[ACP] -> [ACP] + 3-oxotetradecanoyl-[ACP] + CO2 in the cytosol. dodecanoyl-[acyl-carrier-protein]:malonyl-[acyl-carrier-protein] C-acyltransferase (decarboxylating) (EC 2.3.1.85, 2.3.1.41, 2.3.1.179), encoded by OXSM or FASN. PMID 11750882, 4452359, 6137188, 7567999, 7834997, 8962082.
- 3-oxotetradecanoyl-[ACP] + H+ + NADPH <-> HMA + NADP+ in the cytosol. (3R)-3-hydroxytetradecanoyl-[acyl-carrier-protein]:NADP+ oxidoreductase (EC 2.3.1.85, 2.3.1.86, 1.1.1.100), encoded by FASN. PMID 11750882, 4452359, 6137188, 7567999, 7834997, 8962082.
- HMA -> (2E)-tetradecenoyl-[ACP] + H2O in the cytosol. (3R)-3-hydroxytetradecanoyl-[acyl-carrier-protein] hydro-lyase (EC 2.3.1.85, 4.2.1.59), encoded by FASN. PMID 7567999.
- (2E)-tetradecenoyl-[ACP] + H+ + NADPH -> NADP+ + tetradecanoyl-[ACP] in the cytosol. tetradecanoyl-[acp]:NADP+ trans-2-oxidoreductase (EC 2.3.1.85, 1.3.1.39), encoded by FASN. PMID 7567999.
- H+ + malonyl-[ACP] + tetradecanoyl-[ACP] -> [ACP] + 3-oxohexadecanoyl-[ACP] + CO2 in the cytosol. Tetradecanoyl-[acyl-carrier protein]:malonyl-[acyl-carrier-protein] C-acyltransferase (decarboxylating) (EC 2.3.1.85, 2.3.1.41, 2.3.1.179), encoded by OXSM or FASN. PMID 11750882, 4452359, 6137188, 7567999, 7834997, 8962082.
- 3-oxohexadecanoyl-[ACP] + H+ + NADPH -> (R)-3-hydroxypalmitoyl-[ACP] + NADP+ in the cytosol. (3R)-3-hydroxypalmitoyl-[acyl-carrier-protein]:NADP+ oxidoreductase (EC 2.3.1.85, 2.3.1.86, 1.1.1.100), encoded by FASN. PMID 11750882, 4452359, 6137188, 7567999, 7834997, 8962082.
- (R)-3-hydroxypalmitoyl-[ACP] -> (2E)-hexadecenoyl-[ACP] + H2O in the cytosol. (3R)-3-hydroxypalmitoyl-[acyl-carrier-protein] hydro-lyase (EC 2.3.1.85, 4.2.1.59), encoded by FASN. PMID 7567999.
- (2E)-hexadecenoyl-[ACP] + H+ + NADPH -> hexadecanoyl-[ACP] + NADP+ in the cytosol. hexadecanoyl-[acp]:NADP+ trans-2-oxidoreductase (EC 2.3.1.85, 1.3.1.39), encoded by FASN. PMID 7567999.
- ATP + HCO3- + apoC-lys_btn -> ADP + H+ + Pi in the mitochondria. MAR20112 (EC 6.4.1.2), encoded by ACACB. PMID 10677481, 16721829, 17126822, 235695, 24055, 6116153, 6116159, 6116163, 6138355, 7732023, 9099716.
- apoC-lys_btn + ATP + HCO3- -> ADP + carboxybiotin-carboxyl-carrier + H+ + Pi in the cytosol. biotin-carboxyl-carrier-protein:carbon-dioxide ligase (ADP-forming) (EC 6.3.4.14), encoded by ACACA.
- acetyl-CoA + carboxybiotin-carboxyl-carrier -> apoC-lys_btn + malonyl-CoA in the cytosol. carboxybiotin-carboxyl-carrier-protein:acetyl-CoA carboxytransferase (EC 6.4.1.2), encoded by ACACA.

Subsystem: Fatty acid biosynthesis (even-chain)